Path2Models BMID000000141894: Glutathione metabolism
Organism: Clostridium difficile (strain R20291)
13 reactions and 7 genes.
The model assigns no subsystems; reactions are grouped by the KEGG pathway of their KEGG reaction, so a group may be only a fragment of its pathway. Arrows are two-way because the pipeline did not curate directions.

1. S-adenosylmethioninamine:spermidine 3-aminopropyltransferase (MNXR4895_i), EC 2.5.1.16, 2.5.1.22
   H(+) + 5'-S-methyl-5'-thioadenosine + spermine(4+) ⇌ spermidine(3+) + S-adenosylmethioninaminium  (intracellular)
   Genes: CDR20291_0820

2. S-adenosylmethioninamine:putrescine 3-aminopropyltransferase (MNXR4892_i), EC 2.5.1.16
   H(+) + spermidine(3+) + 5'-S-methyl-5'-thioadenosine ⇌ putrescine + S-adenosylmethioninaminium  (intracellular)
   Genes: CDR20291_0820 or MetaCyc_GJP4_895_MONOMER

3. S-adenosylmethioninamine:cadaverine 3-aminopropyltransferase (MNXR60752_i), EC 2.5.1.16
   H(+) + 5'-S-methyl-5'-thioadenosine + aminopropylcadaverine ⇌ S-adenosylmethioninaminium + cadaverine  (intracellular)
   Genes: CDR20291_0820

4. (5-Glutamyl)-peptide:amino-acid 5-glutamyltransferase (MNXR48635_i), EC 2.3.2.2
   H2O + R-S-Glutathione ⇌ H(+) + R-S-Cysteinylglycine + L-glutamate  (intracellular)
   Genes: CDR20291_1383

5. R04951 (MNXR15854_i), EC 3.4.11.1, 3.4.11.2, 3.4.11.23, 3.4.13.-
   H2O + R-S-Cysteinylglycine ⇌ S-alkyl-L-cysteine + glycine  (intracellular)
   Genes: CDR20291_1140 or CDR20291_0634

6. L-cysteinylglycine dipeptidase (MNXR718_i), EC 3.4.11.1, 3.4.11.2, 3.4.11.23, 3.4.13.-, 3.4.13.18, 3.4.13.3
   H2O + L-cysteinylglycine ⇌ glycine + L-cysteine zwitterion  (intracellular)
   Genes: CDR20291_1140 or CDR20291_0634

7. glutathione gamma-glutamylaminopeptidase (MNXR31648_i), EC 2.3.2.2, 3.4.11.4, 3.4.19.13
   H2O + glutathione ⇌ L-cysteinylglycine + L-glutamate  (intracellular)
   Genes: CDR20291_1383

8. glutathione:L-amino-acid 5-glutamyltransferase (MNXR54737_i), EC 2.3.2.2
   H(+) + an L-amino acid + glutathione ⇌ 5-L-glutamyl amino acid + L-cysteinylglycine  (intracellular)
   Genes: CDR20291_1383 or MetaCyc_GJP4_1463_MONOMER

9. (5-L-Glutamyl)-L-amino-acid 5-glutamyltransferase (cyclizing) (MNXR54280_i), EC 2.3.2.4
   H(+) + an L-amino acid + 5-oxo-L-prolinate ⇌ 5-L-glutamyl amino acid  (intracellular)

10. 5-oxo-L-proline amidohydrolase (ATP-hydrolysing) (MNXR33124_i), EC 3.5.2.9
   2 H2O + ATP + 5-oxo-L-prolinate ⇌ H(+) + ADP + L-glutamate + phosphate  (intracellular)

11. Isocitrate:NADP+ oxidoreductase (decarboxylating) (MNXR31729_i), EC 1.1.1.42
   CO(2) + 2-oxoglutarate + NADPH ⇌ NADP(+) + isocitrate(3-)  (intracellular)
   Genes: CDR20291_0764

12. D-glucose-6-phosphate:NADP+ 1-oxidoreductase (MNXR2456_i), EC 1.1.1.49
   H(+) + 6-O-phosphono-D-glucono-1,5-lactone + NADPH ⇌ NADP(+) + beta-D-glucose 6-phosphate(2-)  (intracellular)

13. 6-phospho-D-gluconate:NADP+ 2-oxidoreductase (decarboxylating) (MNXR2793_i), EC 1.1.1.-, 1.1.1.44
   CO(2) + D-ribulose 5-phosphate(2-) + NADPH ⇌ 6-phosphonatooxy-D-gluconate + NADP(+)  (intracellular)